Terpenoid backbone biosynthesis in Desulfosporosinus acidiphilus (strain DSM 22704 / JCM 16185 / SJ4)
Subsystem of Path2Models BMID000000142684, a genome-scale metabolic model of Desulfosporosinus acidiphilus (strain DSM 22704 / JCM 16185 / SJ4). It holds 17 reactions and 19 genes.
The model assigns no subsystems; reactions are grouped by the KEGG pathway of their KEGG reaction, so a group may be only a fragment of its pathway. Arrows are two-way because the pipeline did not curate directions.

- CoA + acetoacetyl-CoA(4-) ⇌ 2 acetyl-CoA(4-) in the intracellular. Acetyl-CoA:acetyl-CoA C-acetyltransferase (EC 2.3.1.16, 2.3.1.9), encoded by Desaci_0427 or Desaci_0699 or Desaci_0702 or Desaci_2605 or Desaci_2717 or Desaci_2721 or Desaci_2925 or Desaci_3612.
- H(+) + pyruvate + D-glyceraldehyde 3-phosphate ⇌ CO(2) + 1-deoxy-D-xylulose 5-phosphate(2-) in the intracellular. 1-Deoxy-D-xylulose-5-phosphate pyruvate-lyase (carboxylating) (EC 2.2.1.7), encoded by Desaci_3332.
- H(+) + NADPH + 1-deoxy-D-xylulose 5-phosphate(2-) ⇌ 2-C-methyl-D-erythritol 4-phosphate(2-) + NADP(+) in the intracellular. 1-Deoxy-D-xylulose-5-phosphate isomeroreductase (EC 1.1.1.267), encoded by Desaci_3552.
- H(+) + diphosphate(3-) + 4-CDP-2-C-methyl-D-erythritol(2-) ⇌ H(+) + 2-C-methyl-D-erythritol 4-phosphate(2-) + CTP(3-) in the intracellular. CTP: 2-C-Methyl-D-erythritol 4-phosphate cytidylyltransferase (EC 2.7.7.60), encoded by Desaci_0465.
- Dimethylallyl diphosphate + H2O + NADP(+) ⇌ H(+) + NADPH + 1-hydroxy-2-methyl-2-(E)-butenyl 4-diphosphate in the intracellular. dimethyallyl diphosphate:NADP+ oxidoreductase (EC 1.17.1.2), encoded by Desaci_1821.
- H(+) + 2-C-methyl-D-erythritol 2,4-cyclic diphosphate(2-) + 2 reduced ferredoxin ⇌ 2 oxidized ferredoxin + H2O + 1-hydroxy-2-methyl-2-(E)-butenyl 4-diphosphate in the intracellular. (E)-4-hydroxy-3-methylbut-2-en-1-yl-diphosphate:oxidized ferredoxin oxidoreductase (hydrating) (EC 1.17.7.1), encoded by Desaci_3550.
- Dimethylallyl diphosphate + H2O + NAD(+) ⇌ H(+) + NADH(2-) + 1-hydroxy-2-methyl-2-(E)-butenyl 4-diphosphate in the intracellular. R08210 (EC 1.17.1.2), encoded by Desaci_1821.
- H2O + NADP(+) + Isopentenyl diphosphate ⇌ H(+) + NADPH + 1-hydroxy-2-methyl-2-(E)-butenyl 4-diphosphate in the intracellular. isopentenyl-diphosphate:NAD(P)+ oxidoreductase (EC 1.17.1.2), encoded by Desaci_1821.
- H2O + NAD(+) + Isopentenyl diphosphate ⇌ H(+) + NADH(2-) + 1-hydroxy-2-methyl-2-(E)-butenyl 4-diphosphate in the intracellular. isopentenyl-diphosphate:NAD+ oxidoreductase (EC 1.17.1.2), encoded by Desaci_1821.
- H(+) + 4-CDP-2-C-methyl-D-erythritol 2-phosphate + ADP ⇌ 4-CDP-2-C-methyl-D-erythritol(2-) + ATP in the intracellular. ATP:4-(Cytidine 5'-diphospho)-2-C-methyl-D-erythritol 2-phosphotransferase (EC 2.7.1.148), encoded by Desaci_0052.
- 4-CDP-2-C-methyl-D-erythritol 2-phosphate ⇌ 2-C-methyl-D-erythritol 2,4-cyclic diphosphate(2-) + CMP in the intracellular. 2-Phospho-4-(cytidine 5'-diphospho)-2-C-methyl-D-erythritol CMP-lyase (cyclizing) (EC 4.6.1.12), encoded by Desaci_0466.
- Dimethylallyl diphosphate + Isopentenyl diphosphate ⇌ Geranyl diphosphate + diphosphate(3-) in the intracellular. GPPSYN-RXN (EC 2.5.1.1, 2.5.1.10, 2.5.1.29), encoded by Desaci_3335.
- Geranyl diphosphate + Isopentenyl diphosphate ⇌ diphosphate(3-) + Farnesyl diphosphate in the intracellular. Geranyl-diphosphate:isopentenyl-diphosphate geranyltrans-transferase (EC 2.5.1.1, 2.5.1.10, 2.5.1.29), encoded by Desaci_3335.
- Farnesyl diphosphate + 8 Isopentenyl diphosphate ⇌ 8 diphosphate(3-) + Undecaprenyl diphosphate in the intracellular. (2E,6E)-farnesyl-diphosphate:isopentenyl-diphosphate cistransferase (adding 8 isopentenyl units) (EC 2.5.1.31), encoded by Desaci_3555.
- Farnesyl diphosphate + Isopentenyl diphosphate ⇌ diphosphate(3-) + Geranylgeranyl diphosphate in the intracellular. trans,trans-Farnesyl-diphosphate:isopentenyl-diphosphate farnesyltranstransferase (EC 2.5.1.29), encoded by Desaci_3335.
- Farnesyl diphosphate + 4 Isopentenyl diphosphate ⇌ 4 diphosphate(3-) + all-trans-Heptaprenyl diphosphate in the intracellular. (2E,6E)-farnesyl-diphosphate:isopentenyl-diphosphate farnesyltranstransferase (adding 4 isopentenyl units) (EC 2.5.1.30), encoded by Desaci_1926.
- H2O + S-Farnesyl protein ⇌ a peptide + Protein C-terminal S-farnesyl-L-cysteine in the intracellular. CAAX protease (EC 3.4.22.-, 3.4.24.84), encoded by Desaci_4503.